Riboflavin metabolism - Francisella sp. LA112445
KEGG pathway frl00740
Organism: Francisella sp. LA112445 (Prokaryotes > Bacteria > other Gammaproteobacteria > Francisella)
Projected from a reference pathway through KEGG orthologs, so not all of it need apply to this organism.
Class: Metabolism > Metabolism of cofactors and vitamins

Riboflavin biosynthesis, plants and bacteria, GTP => riboflavin/FMN/FAD (module M00125, partly present)
1. GTP => 2,5-Diamino-6-(5-phospho-D-ribosylamino)pyrimidin-4(3H)-one. GTP + 4 H2O <=> Formate + 2,5-Diamino-6-(5-phospho-D-ribosylamino)pyrimidin-4(3H)-one + 2 Orthophosphate (R00425, EC 3.5.4.25). Catalysed by 3,4-dihydroxy 2-butanone 4-phosphate synthase / GTP cyclohydrolase II: ribB (FIP56_00485).
2. 2,5-Diamino-6-(5-phospho-D-ribosylamino)pyrimidin-4(3H)-one => 5-Amino-6-(5'-phosphoribosylamino)uracil. 2,5-Diamino-6-(5-phospho-D-ribosylamino)pyrimidin-4(3H)-one + H2O <=> 5-Amino-6-(5'-phosphoribosylamino)uracil + Ammonia (R03459, EC 3.5.4.26). Catalysed by diaminohydroxyphosphoribosylaminopyrimidine deaminase / 5-amino-6-(5-phosphoribosylamino)uracil reductase: ribD (FIP56_00495).
3. 5-Amino-6-(5'-phosphoribosylamino)uracil => 5-Amino-6-(5'-phospho-D-ribitylamino)uracil. 5-Amino-6-(5'-phospho-D-ribitylamino)uracil + NADP+ <=> 5-Amino-6-(5'-phosphoribosylamino)uracil + NADPH + H+ (R03458, EC 1.1.1.193). Catalysed by diaminohydroxyphosphoribosylaminopyrimidine deaminase / 5-amino-6-(5-phosphoribosylamino)uracil reductase: ribD.
4. 5-Amino-6-(5'-phospho-D-ribitylamino)uracil => 5-Amino-6-(1-D-ribitylamino)uracil. Reaction R07280. No gene is listed for this step.
5. New starting compound: D-Ribulose 5-phosphate => L-3,4-Dihydroxybutan-2-one 4-phosphate. D-Ribulose 5-phosphate <=> L-3,4-Dihydroxybutan-2-one 4-phosphate + Formate (R07281, EC 4.1.99.12). Catalysed by 3,4-dihydroxy 2-butanone 4-phosphate synthase / GTP cyclohydrolase II: ribB.
6. 5-Amino-6-(1-D-ribitylamino)uracil + L-3,4-Dihydroxybutan-2-one 4-phosphate => 6,7-Dimethyl-8-(D-ribityl)lumazine. 5-Amino-6-(1-D-ribitylamino)uracil + L-3,4-Dihydroxybutan-2-one 4-phosphate <=> 6,7-Dimethyl-8-(D-ribityl)lumazine + 2 H2O + Orthophosphate (R04457, EC 2.5.1.78). Catalysed by 6,7-dimethyl-8-ribityllumazine synthase: FIP56_00480.
7. 6,7-Dimethyl-8-(D-ribityl)lumazine => Riboflavin. 2 6,7-Dimethyl-8-(D-ribityl)lumazine <=> Riboflavin + 5-Amino-6-(1-D-ribitylamino)uracil (R00066, EC 2.5.1.9). Catalysed by riboflavin synthase: FIP56_00490.
8. Riboflavin => FMN. ATP + Riboflavin <=> ADP + FMN (R00549, EC 2.7.1.26). Catalysed by riboflavin kinase / FMN adenylyltransferase: ribF (FIP56_02255).
9. FMN => FAD. ATP + FMN <=> Diphosphate + FAD (R00161, EC 2.7.7.2). Catalysed by riboflavin kinase / FMN adenylyltransferase: ribF.

Further reactions
- FMN => Riboflavin. FMN + H2O <=> Riboflavin + Orthophosphate (R00548, EC 3.1.3.2). Catalysed by acid phosphatase (class A): FIP56_02075.
